Biosynthesis of cofactors - Candidatus Sulfurimonas baltica
KEGG pathway sbal01240
Organism: Candidatus Sulfurimonas baltica (Prokaryotes > Bacteria > Campylobacterota > Sulfurimonas)
The steps and any description are KEGG's general ones. This genome's genes are matched to them by orthology.
Class: Pathway map

[Heme biosynthesis, plants and bacteria, glutamate => heme (module M00121, complete in this genome)]
1) L-Glutamate => L-Glutamyl-tRNA(Glu). tRNA(Glu) + L-Glutamate + ATP <=> L-Glutamyl-tRNA(Glu) + Diphosphate + AMP (R05578, EC 6.1.1.17). Catalysed by glutamyl-tRNA synthetase: HUE88_00680, HUE88_06360.
2) L-Glutamyl-tRNA(Glu) => (S)-4-Amino-5-oxopentanoate. L-Glutamyl-tRNA(Glu) + NADPH + H+ <=> (S)-4-Amino-5-oxopentanoate + tRNA(Glu) + NADP+ (R04109, EC 1.2.1.70). Catalysed by glutamyl-tRNA reductase: HUE88_08025.
3) (S)-4-Amino-5-oxopentanoate => 5-Aminolevulinate. 5-Aminolevulinate <=> (S)-4-Amino-5-oxopentanoate (R02272, EC 5.4.3.8). Catalysed by glutamate-1-semialdehyde 2,1-aminomutase: hemL (HUE88_05290).
4) 5-Aminolevulinate => Porphobilinogen. 2 5-Aminolevulinate <=> Porphobilinogen + 2 H2O (R00036, EC 4.2.1.24). Catalysed by porphobilinogen synthase: hemB (HUE88_11140).
5) Porphobilinogen => Hydroxymethylbilane. 4 Porphobilinogen + H2O <=> Hydroxymethylbilane + 4 Ammonia (R00084, EC 2.5.1.61). Catalysed by hydroxymethylbilane synthase: hemC (HUE88_08005).
6) Hydroxymethylbilane => Uroporphyrinogen III. Hydroxymethylbilane <=> Uroporphyrinogen III + H2O (R03165, EC 4.2.1.75). Catalysed by uroporphyrinogen-III synthase: HUE88_10935.
7) Uroporphyrinogen III => Coproporphyrinogen III. Uroporphyrinogen III <=> Coproporphyrinogen III + 4 CO2 (R03197, EC 4.1.1.37). Catalysed by uroporphyrinogen decarboxylase: HUE88_09335.
8) Coproporphyrinogen III => Protoporphyrinogen IX. Coproporphyrinogen III + 2 S-Adenosyl-L-methionine <=> Protoporphyrinogen IX + 2 CO2 + 2 L-Methionine + 2 5'-Deoxyadenosine (R06895, EC 1.3.98.3). Catalysed by oxygen-independent coproporphyrinogen III oxidase: hemN (HUE88_09800).
9) Protoporphyrinogen IX => Protoporphyrin. Protoporphyrinogen IX + 3 Acceptor <=> Protoporphyrin + 3 Reduced acceptor (R12605, EC 1.3.99.-). Catalysed by protoporphyrinogen IX oxidase: HUE88_11115.
10) Protoporphyrin => Heme. Protoporphyrin + Fe2+ <=> Heme + 2 H+ (R00310, EC 4.98.1.1). Catalysed by protoporphyrin/coproporphyrin ferrochelatase: HUE88_07635.

[Siroheme biosynthesis, glutamyl-tRNA => siroheme (module M00846, complete in this genome)]
1) L-Glutamyl-tRNA(Glu) => (S)-4-Amino-5-oxopentanoate. Reaction R04109 (HUE88_08025), as in step 2 of module M00121.
2) (S)-4-Amino-5-oxopentanoate => 5-Aminolevulinate. Reaction R02272 (hemL), as in step 3 of module M00121.
3) 5-Aminolevulinate => Porphobilinogen. Reaction R00036 (hemB), as in step 4 of module M00121.
4) Porphobilinogen => Hydroxymethylbilane. Reaction R00084 (hemC), as in step 5 of module M00121.
5) Hydroxymethylbilane => Uroporphyrinogen III. Reaction R03165 (HUE88_10935), as in step 6 of module M00121.
6) Uroporphyrinogen III => Precorrin 2. 2 S-Adenosyl-L-methionine + Uroporphyrinogen III <=> 2 S-Adenosyl-L-homocysteine + Precorrin 2 (R03194, EC 2.1.1.107). Catalysed by uroporphyrin-III C-methyltransferase / precorrin-2 dehydrogenase / sirohydrochlorin ferrochelatase: cobA (HUE88_07475).
7) Precorrin 2 => Sirohydrochlorin. Precorrin 2 + NAD+ <=> Sirohydrochlorin + NADH + H+ (R03947, EC 1.3.1.76). Catalysed by uroporphyrin-III C-methyltransferase / precorrin-2 dehydrogenase / sirohydrochlorin ferrochelatase: cobA.
8) Sirohydrochlorin => Siroheme. Siroheme + 2 H+ <=> Fe2+ + Sirohydrochlorin (R02864, EC 4.99.1.4). Catalysed by uroporphyrin-III C-methyltransferase / precorrin-2 dehydrogenase / sirohydrochlorin ferrochelatase: cobA.

[Pyrimidine ribonucleotide biosynthesis, UMP => UDP/UTP,CDP/CTP (module M00052, complete in this genome)]
1) UMP <=> UDP. ATP + UMP <=> ADP + UDP (R00158, EC 2.7.4.22). Catalysed by uridylate kinase: HUE88_08805.
2) UDP <=> UTP. ATP + UDP <=> ADP + UTP (R00156, EC 2.7.4.6). Catalysed by nucleoside-diphosphate kinase: ndk (HUE88_01595).
3) UTP => CTP. ATP + UTP + Ammonia <=> ADP + Orthophosphate + CTP (R00571, EC 6.3.4.2). Catalysed by CTP synthase: HUE88_13615. Alternatively: ATP + UTP + L-Glutamine + H2O <=> ADP + Orthophosphate + CTP + L-Glutamate (R00573, EC 6.3.4.2). Catalysed by CTP synthase: HUE88_13615.
4) CTP <=> CDP. ATP + CDP <=> ADP + CTP (R00570, EC 2.7.4.6). Catalysed by nucleoside-diphosphate kinase: ndk.

[NAD biosynthesis, aspartate => quinolinate => NAD (module M00115, complete in this genome)]
1) L-Aspartate => Iminoaspartate. L-Aspartate + Oxygen <=> Iminoaspartate + Hydrogen peroxide (R00481, EC 1.4.3.16). Catalysed by L-aspartate oxidase: nadB (HUE88_10950).
2) Iminoaspartate => Quinolinate. Quinolinate + 2 H2O + Orthophosphate <=> Iminoaspartate + Glycerone phosphate (R04292, EC 2.5.1.72). Catalysed by quinolinate synthase: nadA (HUE88_09085).
3) Quinolinate => Nicotinate D-ribonucleotide. Nicotinate D-ribonucleotide + Diphosphate + CO2 <=> Quinolinate + 5-Phospho-alpha-D-ribose 1-diphosphate (R03348, EC 2.4.2.19). Catalysed by nicotinate-nucleotide pyrophosphorylase (carboxylating): HUE88_09080.
4) Nicotinate D-ribonucleotide => Deamino-NAD+. ATP + Nicotinate D-ribonucleotide <=> Diphosphate + Deamino-NAD+ (R03005, EC 2.7.7.18). Catalysed by nicotinate-nucleotide adenylyltransferase: nadD (HUE88_01710).
5) Deamino-NAD+ => NAD+. ATP + Deamino-NAD+ + Ammonia <=> AMP + Diphosphate + NAD+ (R00189, EC 6.3.1.5). Catalysed by NAD+ synthase: HUE88_08065.

[Coenzyme A biosynthesis, pantothenate => CoA (module M00120, complete in this genome)]
1) Pantothenate => D-4'-Phosphopantothenate. ATP + Pantothenate <=> ADP + D-4'-Phosphopantothenate (R03018, EC 2.7.1.33). Catalysed by type III pantothenate kinase: HUE88_07895.
2) D-4'-Phosphopantothenate => (R)-4'-Phosphopantothenoyl-L-cysteine. CTP + D-4'-Phosphopantothenate + L-Cysteine <=> CMP + Diphosphate + (R)-4'-Phosphopantothenoyl-L-cysteine (R04231, EC 6.3.2.5). Catalysed by phosphopantothenoylcysteine decarboxylase / phosphopantothenate---cysteine ligase: coaBC (HUE88_06870).
3) (R)-4'-Phosphopantothenoyl-L-cysteine => Pantetheine 4'-phosphate. (R)-4'-Phosphopantothenoyl-L-cysteine <=> Pantetheine 4'-phosphate + CO2 (R03269, EC 4.1.1.36). Catalysed by phosphopantothenoylcysteine decarboxylase / phosphopantothenate---cysteine ligase: coaBC.
4) Pantetheine 4'-phosphate => Dephospho-CoA. ATP + Pantetheine 4'-phosphate <=> Diphosphate + Dephospho-CoA (R03035, EC 2.7.7.3). Catalysed by pantetheine-phosphate adenylyltransferase: coaD (HUE88_06215).
5) Dephospho-CoA => CoA. ATP + Dephospho-CoA <=> ADP + CoA (R00130, EC 2.7.1.24). Catalysed by dephospho-CoA kinase: HUE88_13420.

[Biotin biosynthesis, pimeloyl-ACP/CoA => biotin (module M00123, complete in this genome)]
1) Pimeloyl-[acyl-carrier protein] => 8-Amino-7-oxononanoate. Pimeloyl-[acyl-carrier protein] + L-Alanine <=> 8-Amino-7-oxononanoate + Acyl-carrier protein + CO2 (R10124, EC 2.3.1.47). Catalysed by 8-amino-7-oxononanoate synthase: HUE88_12260.
2) New starting compound: Pimeloyl-CoA => 8-Amino-7-oxononanoate. Pimeloyl-CoA + L-Alanine <=> 8-Amino-7-oxononanoate + CoA + CO2 (R03210, EC 2.3.1.47). Catalysed by 8-amino-7-oxononanoate synthase: HUE88_12260.
3) 8-Amino-7-oxononanoate => 7,8-Diaminononanoate. S-Adenosyl-L-methionine + 8-Amino-7-oxononanoate <=> S-Adenosyl-4-methylthio-2-oxobutanoate + 7,8-Diaminononanoate (R03231, EC 2.6.1.62). Catalysed by adenosylmethionine---8-amino-7-oxononanoate aminotransferase: HUE88_04100.
4) 7,8-Diaminononanoate => Dethiobiotin. ATP + 7,8-Diaminononanoate + CO2 <=> ADP + Orthophosphate + Dethiobiotin (R03182, EC 6.3.3.3). Catalysed by dethiobiotin synthetase: bioD (HUE88_10685).
5) Dethiobiotin => Biotin. Dethiobiotin + Sulfur donor + 2 S-Adenosyl-L-methionine + 2 e- + 2 H+ <=> Biotin + 2 L-Methionine + 2 5'-Deoxyadenosine (R01078, EC 2.8.1.6). Catalysed by biotin synthase: HUE88_13145.

[Molybdenum cofactor biosynthesis, GTP => molybdenum cofactor (module M00880, complete in this genome)]
1) GTP => (8S)-3',8-Cyclo-7,8-dihydroguanosine 5'-triphosphate. GTP + S-Adenosyl-L-methionine + Reduced acceptor <=> (8S)-3',8-Cyclo-7,8-dihydroguanosine 5'-triphosphate + 5'-Deoxyadenosine + L-Methionine + Acceptor (R09394, EC 4.1.99.22). Catalysed by GTP 3',8-cyclase: moaA (HUE88_12480).
2) (8S)-3',8-Cyclo-7,8-dihydroguanosine 5'-triphosphate => Precursor Z. (8S)-3',8-Cyclo-7,8-dihydroguanosine 5'-triphosphate + H2O <=> Precursor Z + Diphosphate (R11372, EC 4.6.1.17). Catalysed by cyclic pyranopterin monophosphate synthase: moaC (HUE88_13295).
3) Precursor Z => Molybdopterin. Precursor Z + 2 Thiocarboxy-[sulfur-carrier protein] <=> Molybdopterin + 2 Sulfur-carrier protein (R09395, EC 2.8.1.12). Catalysed by molybdopterin synthase catalytic subunit: HUE88_11905.
4) Molybdopterin => Adenylated molybdopterin. ATP + Molybdopterin <=> Diphosphate + Adenylated molybdopterin (R09726, EC 2.7.7.75). Catalysed by molybdopterin adenylyltransferase: mog (HUE88_05135).
5) Adenylated molybdopterin => Molybdoenzyme molybdenum cofactor. Adenylated molybdopterin + Molybdate <=> Molybdoenzyme molybdenum cofactor + AMP + H2O (R09735, EC 2.10.1.1). Catalysed by molybdopterin molybdotransferase: HUE88_08175, HUE88_11900, HUE88_12460.

[Menaquinone biosynthesis, modified futalosine pathway (module M00931, complete in this genome)]
1) Chorismate => 3-[(1-Carboxyvinyl)oxy]benzoate. Chorismate <=> 3-[(1-Carboxyvinyl)oxy]benzoate + H2O (R10666, EC 4.2.1.151). Catalysed by chorismate dehydratase: HUE88_11915.
2) 3-[(1-Carboxyvinyl)oxy]benzoate => 6-Amino-6-deoxyfutalosine. S-Adenosyl-L-methionine + 3-[(1-Carboxyvinyl)oxy]benzoate + H2O <=> 6-Amino-6-deoxyfutalosine + L-Methionine + HCO3- (R10667, EC 2.5.1.120). Catalysed by aminodeoxyfutalosine synthase: mqnE (HUE88_02945).
3) 6-Amino-6-deoxyfutalosine => Dehypoxanthine futalosine. 6-Amino-6-deoxyfutalosine + H2O <=> Dehypoxanthine futalosine + Adenine (R10668, EC 3.2.2.30). Catalysed by adenosylhomocysteine/aminodeoxyfutalosine nucleosidase: HUE88_03735.
4) Dehypoxanthine futalosine => Cyclic dehypoxanthine futalosine. Dehypoxanthine futalosine + S-Adenosyl-L-methionine <=> Cyclic dehypoxanthine futalosine + 5'-Deoxyadenosine + L-Methionine (R08588, EC 1.21.98.1). Catalysed by cyclic dehypoxanthinyl futalosine synthase: HUE88_11040.
5) Cyclic dehypoxanthine futalosine => 1,4-Dihydroxy-6-naphthoate. Cyclic dehypoxanthine futalosine <=> 1,4-Dihydroxy-6-naphthoate + Glycerone (R08589, EC 4.1.99.29). Catalysed by 5,8-dihydroxy-2-naphthoate synthase: HUE88_13240.

[Adenine ribonucleotide biosynthesis, IMP => ADP,ATP (module M00049, complete in this genome)]
1) IMP => N6-(1,2-Dicarboxyethyl)-AMP. GTP + IMP + L-Aspartate <=> GDP + Orthophosphate + N6-(1,2-Dicarboxyethyl)-AMP (R01135, EC 6.3.4.4). Catalysed by adenylosuccinate synthase: HUE88_12725.
2) N6-(1,2-Dicarboxyethyl)-AMP => AMP. N6-(1,2-Dicarboxyethyl)-AMP <=> Fumarate + AMP (R01083, EC 4.3.2.2). Catalysed by adenylosuccinate lyase: HUE88_13685.
3) AMP => ADP. ATP + AMP <=> 2 ADP (R00127, EC 2.7.4.3). Catalysed by adenylate kinase: HUE88_06570, adk (HUE88_06575).
4) ADP => ATP. ATP + NDP <=> ADP + Nucleoside triphosphate (R00331, EC 2.7.4.6). Catalysed by nucleoside-diphosphate kinase: ndk.

[Pimeloyl-ACP biosynthesis, BioC-BioH pathway, malonyl-ACP => pimeloyl-ACP (module M00572, partly present)]
1) Malonyl-[acyl-carrier protein] => Malonyl-[acp] methyl ester. S-Adenosyl-L-methionine + Malonyl-[acyl-carrier protein] <=> S-Adenosyl-L-homocysteine + Malonyl-[acp] methyl ester (R09543, EC 2.1.1.197). Catalysed by malonyl-CoA O-methyltransferase: HUE88_13520.
2) Malonyl-[acp] methyl ester => 3-Ketoglutaryl-[acp] methyl ester. Malonyl-[acp] methyl ester + Malonyl-[acyl-carrier protein] <=> 3-Ketoglutaryl-[acp] methyl ester + CO2 + Acyl-carrier protein (R10115, EC 2.3.1.179). Catalysed by 3-oxoacyl-[acyl-carrier-protein] synthase II: HUE88_02205.
3) 3-Ketoglutaryl-[acp] methyl ester => 3-Hydroxyglutaryl-[acp] methyl ester. 3-Ketoglutaryl-[acp] methyl ester + NADPH + H+ <=> 3-Hydroxyglutaryl-[acp] methyl ester + NADP+ (R10116, EC 1.1.1.100). Catalysed by 3-oxoacyl-[acyl-carrier protein] reductase: fabG (HUE88_02195).
4) 3-Hydroxyglutaryl-[acp] methyl ester => Enoylglutaryl-[acp] methyl ester. 3-Hydroxyglutaryl-[acp] methyl ester <=> Enoylglutaryl-[acp] methyl ester + H2O (R10117, EC 4.2.1.59). Catalysed by 3-hydroxyacyl-[acyl-carrier-protein] dehydratase: fabZ (HUE88_03235).
5) Enoylglutaryl-[acp] methyl ester => Glutaryl-[acp] methyl ester. Enoylglutaryl-[acp] methyl ester + NADPH + H+ <=> Glutaryl-[acp] methyl ester + NADP+ (R10118, EC 1.3.1.10). Catalysed by enoyl-[acyl-carrier protein] reductase I: fabI (HUE88_01730).
6) Glutaryl-[acp] methyl ester => 3-Ketopimeloyl-[acp] methyl ester. Glutaryl-[acp] methyl ester + Malonyl-[acyl-carrier protein] <=> 3-Ketopimeloyl-[acp] methyl ester + CO2 + Acyl-carrier protein (R10119, EC 2.3.1.179). Catalysed by 3-oxoacyl-[acyl-carrier-protein] synthase II: HUE88_02205.
7) 3-Ketopimeloyl-[acp] methyl ester => 3-Hydroxypimeloyl-[acp] methyl ester. 3-Ketopimeloyl-[acp] methyl ester + NADPH + H+ <=> 3-Hydroxypimeloyl-[acp] methyl ester + NADP+ (R10120, EC 1.1.1.100). Catalysed by 3-oxoacyl-[acyl-carrier protein] reductase: fabG.
8) 3-Hydroxypimeloyl-[acp] methyl ester => Enoylpimeloyl-[acp] methyl ester. 3-Hydroxypimeloyl-[acp] methyl ester <=> Enoylpimeloyl-[acp] methyl ester + H2O (R10121, EC 4.2.1.59). Catalysed by 3-hydroxyacyl-[acyl-carrier-protein] dehydratase: fabZ.
9) Enoylpimeloyl-[acp] methyl ester => Pimeloyl-[acyl-carrier protein] methyl ester. Enoylpimeloyl-[acp] methyl ester + NADPH + H+ <=> Pimeloyl-[acyl-carrier protein] methyl ester + NADP+ (R10122, EC 1.3.1.10). Catalysed by enoyl-[acyl-carrier protein] reductase I: fabI.
10) Pimeloyl-[acyl-carrier protein] methyl ester => Pimeloyl-[acyl-carrier protein]. Reaction R09725. No gene is listed for this step.

[Riboflavin biosynthesis, plants and bacteria, GTP => riboflavin/FMN/FAD (module M00125, partly present)]
1) GTP => 2,5-Diamino-6-(5-phospho-D-ribosylamino)pyrimidin-4(3H)-one. GTP + 4 H2O <=> Formate + 2,5-Diamino-6-(5-phospho-D-ribosylamino)pyrimidin-4(3H)-one + 2 Orthophosphate (R00425, EC 3.5.4.25). Catalysed by GTP cyclohydrolase II: ribA (HUE88_11145); 3,4-dihydroxy 2-butanone 4-phosphate synthase / GTP cyclohydrolase II: HUE88_05020.
2) 2,5-Diamino-6-(5-phospho-D-ribosylamino)pyrimidin-4(3H)-one => 5-Amino-6-(5'-phosphoribosylamino)uracil. 2,5-Diamino-6-(5-phospho-D-ribosylamino)pyrimidin-4(3H)-one + H2O <=> 5-Amino-6-(5'-phosphoribosylamino)uracil + Ammonia (R03459, EC 3.5.4.26). Catalysed by diaminohydroxyphosphoribosylaminopyrimidine deaminase / 5-amino-6-(5-phosphoribosylamino)uracil reductase: ribD (HUE88_09025).
3) 5-Amino-6-(5'-phosphoribosylamino)uracil => 5-Amino-6-(5'-phospho-D-ribitylamino)uracil. 5-Amino-6-(5'-phospho-D-ribitylamino)uracil + NADP+ <=> 5-Amino-6-(5'-phosphoribosylamino)uracil + NADPH + H+ (R03458, EC 1.1.1.193). Catalysed by diaminohydroxyphosphoribosylaminopyrimidine deaminase / 5-amino-6-(5-phosphoribosylamino)uracil reductase: ribD.
4) 5-Amino-6-(5'-phospho-D-ribitylamino)uracil => 5-Amino-6-(1-D-ribitylamino)uracil. Reaction R07280. No gene is listed for this step.
5) New starting compound: D-Ribulose 5-phosphate => L-3,4-Dihydroxybutan-2-one 4-phosphate. D-Ribulose 5-phosphate <=> L-3,4-Dihydroxybutan-2-one 4-phosphate + Formate (R07281, EC 4.1.99.12). Catalysed by 3,4-dihydroxy 2-butanone 4-phosphate synthase / GTP cyclohydrolase II: HUE88_05020.
6) 5-Amino-6-(1-D-ribitylamino)uracil + L-3,4-Dihydroxybutan-2-one 4-phosphate => 6,7-Dimethyl-8-(D-ribityl)lumazine. 5-Amino-6-(1-D-ribitylamino)uracil + L-3,4-Dihydroxybutan-2-one 4-phosphate <=> 6,7-Dimethyl-8-(D-ribityl)lumazine + 2 H2O + Orthophosphate (R04457, EC 2.5.1.78). Catalysed by 6,7-dimethyl-8-ribityllumazine synthase: HUE88_11055.
7) 6,7-Dimethyl-8-(D-ribityl)lumazine => Riboflavin. 2 6,7-Dimethyl-8-(D-ribityl)lumazine <=> Riboflavin + 5-Amino-6-(1-D-ribitylamino)uracil (R00066, EC 2.5.1.9). Catalysed by riboflavin synthase: HUE88_12530.
8) Riboflavin => FMN. ATP + Riboflavin <=> ADP + FMN (R00549, EC 2.7.1.26). Catalysed by riboflavin kinase / FMN adenylyltransferase: HUE88_03960.
9) FMN => FAD. ATP + FMN <=> Diphosphate + FAD (R00161, EC 2.7.7.2). Catalysed by riboflavin kinase / FMN adenylyltransferase: HUE88_03960.

[De novo pyrimidine biosynthesis, glutamine (+ PRPP) => UMP (module M00051, partly present)]
1) L-Glutamine => Carbamoyl phosphate. 2 ATP + L-Glutamine + HCO3- + H2O <=> 2 ADP + Orthophosphate + L-Glutamate + Carbamoyl phosphate (R00575, EC 6.3.5.5). Catalysed by carbamoyl-phosphate synthase large subunit: carB (HUE88_03210); carbamoyl-phosphate synthase small subunit: carA (HUE88_12705).
2) Carbamoyl phosphate => N-Carbamoyl-L-aspartate. Carbamoyl phosphate + L-Aspartate <=> Orthophosphate + N-Carbamoyl-L-aspartate (R01397, EC 2.1.3.2). Catalysed by aspartate carbamoyltransferase catalytic subunit: HUE88_10680.
3) N-Carbamoyl-L-aspartate => (S)-Dihydroorotate. (S)-Dihydroorotate + H2O <=> N-Carbamoyl-L-aspartate (R01993, EC 3.5.2.3). Catalysed by dihydroorotase: HUE88_07695, pyrC (HUE88_09450).
4) (S)-Dihydroorotate => Orotate. (S)-Dihydroorotate + Quinone <=> Orotate + Hydroquinone (R01868, EC 1.3.5.2). Catalysed by dihydroorotate dehydrogenase: HUE88_04575.
5) Orotate + 5-Phospho-alpha-D-ribose 1-diphosphate => Orotidine 5'-phosphate. Orotidine 5'-phosphate + Diphosphate <=> Orotate + 5-Phospho-alpha-D-ribose 1-diphosphate (R01870, EC 2.4.2.10). Catalysed by orotate phosphoribosyltransferase: HUE88_13550.
6) Orotidine 5'-phosphate => UMP. Orotidine 5'-phosphate <=> UMP + CO2 (R00965, EC 4.1.1.23). Catalysed by orotidine-5'-phosphate decarboxylase: pyrF (HUE88_03300).

[Pantothenate biosynthesis, valine/L-aspartate => pantothenate (module M00119, partly present)]
1) L-Valine <=> 3-Methyl-2-oxobutanoic acid. L-Valine + 2-Oxoglutarate <=> 3-Methyl-2-oxobutanoic acid + L-Glutamate (R01214, EC 2.6.1.42). Catalysed by branched-chain amino acid aminotransferase: HUE88_12175.
2) 3-Methyl-2-oxobutanoic acid => 2-Dehydropantoate. 5,10-Methylenetetrahydrofolate + 3-Methyl-2-oxobutanoic acid + H2O <=> Tetrahydrofolate + 2-Dehydropantoate (R01226, EC 2.1.2.11). Catalysed by 3-methyl-2-oxobutanoate hydroxymethyltransferase: panB (HUE88_10315).
3) 2-Dehydropantoate => (R)-Pantoate. Reaction R02472. No gene is listed for this step.
4) New starting compound: L-Aspartate => beta-Alanine. L-Aspartate <=> beta-Alanine + CO2 (R00489, EC 4.1.1.11). Catalysed by aspartate 1-decarboxylase: HUE88_11570.
5) (R)-Pantoate + beta-Alanine => Pantothenate. ATP + (R)-Pantoate + beta-Alanine <=> AMP + Diphosphate + Pantothenate (R02473, EC 6.3.2.1). Catalysed by pantoate--beta-alanine ligase: HUE88_11275.

[C1-unit interconversion, prokaryotes (module M00140, partly present)]
1) Tetrahydrofolate => 5,10-Methylenetetrahydrofolate. 5,10-Methylenetetrahydrofolate + Glycine + H2O <=> Tetrahydrofolate + L-Serine (R00945, EC 2.1.2.1). Catalysed by glycine hydroxymethyltransferase: HUE88_04160.
2) 5,10-Methylenetetrahydrofolate <=> 5,10-Methenyltetrahydrofolate. 5,10-Methylenetetrahydrofolate + NADP+ <=> 5,10-Methenyltetrahydrofolate + NADPH (R01220, EC 1.5.1.5). Catalysed by methylenetetrahydrofolate dehydrogenase (NADP+) / methenyltetrahydrofolate cyclohydrolase: folD (HUE88_05270).
3) 5,10-Methenyltetrahydrofolate <=> 10-Formyltetrahydrofolate. 5,10-Methenyltetrahydrofolate + H2O <=> 10-Formyltetrahydrofolate + H+ (R01655, EC 3.5.4.9). Catalysed by methylenetetrahydrofolate dehydrogenase (NADP+) / methenyltetrahydrofolate cyclohydrolase: folD.
4) 10-Formyltetrahydrofolate => Tetrahydrofolate. Reaction R00943. No gene is listed for this step.

[Thiamine biosynthesis, archaea, AIR (+ NAD+) => TMP/TPP (module M00896, partly present)]
1) Glycine + NAD+ => ADP-5-ethyl-4-methylthiazole-2-carboxylate. Reaction R12026. No gene is listed for this step.
2) ADP-5-ethyl-4-methylthiazole-2-carboxylate => 2-(2-Carboxy-4-methylthiazol-5-yl)ethyl phosphate. Reaction R10711. No gene is listed for this step.
3) New starting compound: Aminoimidazole ribotide => 4-Amino-2-methyl-5-(phosphooxymethyl)pyrimidine. Aminoimidazole ribotide + S-Adenosyl-L-methionine <=> 4-Amino-2-methyl-5-(phosphooxymethyl)pyrimidine + 5'-Deoxyadenosine + L-Methionine + Formate + CO (R03472, EC 4.1.99.17). Catalysed by phosphomethylpyrimidine synthase: thiC (HUE88_02900).
4) 4-Amino-2-methyl-5-(phosphooxymethyl)pyrimidine => 4-Amino-5-hydroxymethyl-2-methylpyrimidine diphosphate. Reaction R04509. No gene is listed for this step.
5) 4-Amino-5-hydroxymethyl-2-methylpyrimidine diphosphate + 2-(2-Carboxy-4-methylthiazol-5-yl)ethyl phosphate => Thiamin monophosphate. 4-Amino-5-hydroxymethyl-2-methylpyrimidine diphosphate + 2-(2-Carboxy-4-methylthiazol-5-yl)ethyl phosphate <=> Thiamin monophosphate + Diphosphate + CO2 (R10712, EC 2.5.1.3). Catalysed by thiamine-phosphate pyrophosphorylase: HUE88_05350, HUE88_07015.
6) Thiamin monophosphate => Thiamin diphosphate. ATP + Thiamin monophosphate <=> ADP + Thiamin diphosphate (R00617, EC 2.7.4.16). Catalysed by thiamine-monophosphate kinase: HUE88_05190.

[Lipoic acid biosynthesis, plants and bacteria, octanoyl-ACP => dihydrolipoyl-E2/H (module M00881, partly present)]
1) Octanoyl-[acp] => [Lipoyl-carrier protein E2]-N6-octanoyl-L-lysine. Reaction R12427. No gene is listed for this step.
2) [Lipoyl-carrier protein E2]-N6-octanoyl-L-lysine => Enzyme N6-(dihydrolipoyl)lysine. [Lipoyl-carrier protein E2]-N6-octanoyl-L-lysine + [Fe-S] cluster scaffold protein carrying a [4Fe-4S]2+ cluster + 2 S-Adenosyl-L-methionine + 2 Reduced [2Fe-2S] ferredoxin + 8 H+ <=> Enzyme N6-(dihydrolipoyl)lysine + [Fe-S] cluster scaffold protein + 2 Hydrogen sulfide + 4 Fe2+ + 2 L-Methionine + 2 5'-Deoxyadenosine + 2 Oxidized [2Fe-2S] ferredoxin (R12423, EC 2.8.1.8). Catalysed by lipoyl synthase: HUE88_12755.
3) From the substrate of step 1: Octanoyl-[acp] => [Glycine cleavage system H]-N6-octanoyl-L-lysine. Reaction R12428. No gene is listed for this step.
4) [Glycine cleavage system H]-N6-octanoyl-L-lysine => Dihydrolipoylprotein. [Glycine cleavage system H]-N6-octanoyl-L-lysine + [Fe-S] cluster scaffold protein carrying a [4Fe-4S]2+ cluster + 2 S-Adenosyl-L-methionine + 2 Reduced [2Fe-2S] ferredoxin + 8 H+ <=> Dihydrolipoylprotein + [Fe-S] cluster scaffold protein + 2 Hydrogen sulfide + 4 Fe2+ + 2 L-Methionine + 2 5'-Deoxyadenosine + 2 Oxidized [2Fe-2S] ferredoxin (R12424, EC 2.8.1.8). Catalysed by lipoyl synthase: HUE88_12755.

[Further reactions]
  1-Deoxy-D-xylulose 5-phosphate + Iminoglycine + Thiocarboxy-[sulfur-carrier protein] => 2-[(2R,5Z)-2-Carboxy-4-methylthiazol-5(2H)-ylidene]ethyl phosphate. 1-Deoxy-D-xylulose 5-phosphate + Iminoglycine + Thiocarboxy-[sulfur-carrier protein] <=> 2-[(2R,5Z)-2-Carboxy-4-methylthiazol-5(2H)-ylidene]ethyl phosphate + Sulfur-carrier protein + 2 H2O (R10247, EC 2.8.1.10). Catalysed by thiazole synthase: HUE88_13030.
  Demethylmenaquinol => Menaquinol. Demethylmenaquinol + S-Adenosyl-L-methionine <=> Menaquinol + S-Adenosyl-L-homocysteine (R09736, EC 2.1.1.163). Catalysed by demethylmenaquinone methyltransferase / 2-methoxy-6-polyprenyl-1,4-benzoquinol methylase: ubiE (HUE88_09020).
  4-Hydroxybenzoate + all-trans-Polyprenyl diphosphate => 4-Hydroxy-3-polyprenylbenzoate. all-trans-Polyprenyl diphosphate + 4-Hydroxybenzoate <=> 4-Hydroxy-3-polyprenylbenzoate + Diphosphate (R05000, EC 2.5.1.39). Catalysed by 4-hydroxybenzoate polyprenyltransferase: HUE88_01305.
  4-Hydroxy-3-polyprenylbenzoate => 2-Polyprenylphenol. 2-Polyprenylphenol + CO2 <=> 4-Hydroxy-3-polyprenylbenzoate (R04985, EC 4.1.1.98). Catalysed by 4-hydroxy-3-polyprenylbenzoate decarboxylase: HUE88_08000; flavin prenyltransferase: HUE88_06220.
  2-Methoxy-6-all-trans-polyprenyl-1,4-benzoquinol => 5-Methoxy-2-methyl-3-(all-trans-polyprenyl)benzene-1,4-diol. S-Adenosyl-L-methionine + 2-Methoxy-6-all-trans-polyprenyl-1,4-benzoquinol <=> S-Adenosyl-L-homocysteine + 5-Methoxy-2-methyl-3-(all-trans-polyprenyl)benzene-1,4-diol (R09737, EC 2.1.1.201). Catalysed by demethylmenaquinone methyltransferase / 2-methoxy-6-polyprenyl-1,4-benzoquinol methylase: ubiE.
  Adenosyl cobyrinate a,c diamide => Adenosyl cobyrinate hexaamide. Adenosyl cobyrinate a,c diamide + 4 L-Glutamine + 4 ATP + 4 H2O <=> Adenosyl cobyrinate hexaamide + 4 L-Glutamate + 4 Orthophosphate + 4 ADP (R05225, EC 6.3.5.10). Catalysed by adenosylcobyric acid synthase: HUE88_00370.
  Adenosyl cobinamide => Adenosyl cobinamide phosphate. Adenosyl cobinamide + ATP <=> Adenosyl cobinamide phosphate + ADP (R05221, EC 2.7.1.156). Catalysed by adenosylcobinamide kinase / adenosylcobinamide-phosphate guanylyltransferase: HUE88_00360.
  Adenosyl cobinamide => Adenosyl cobinamide phosphate. Adenosyl cobinamide + GTP <=> Adenosyl cobinamide phosphate + GDP (R06558, EC 2.7.1.156). Catalysed by adenosylcobinamide kinase / adenosylcobinamide-phosphate guanylyltransferase: HUE88_00360.
  Adenosyl cobinamide phosphate => Adenosine-GDP-cobinamide. Adenosyl cobinamide phosphate + GTP <=> Adenosine-GDP-cobinamide + Diphosphate (R05222, EC 2.7.7.62). Catalysed by adenosylcobinamide kinase / adenosylcobinamide-phosphate guanylyltransferase: HUE88_00360.
  Adenosine-GDP-cobinamide + alpha-Ribazole => Cobamide coenzyme. Cobamide coenzyme + GMP <=> Adenosine-GDP-cobinamide + alpha-Ribazole (R05223, EC 2.7.8.26). Catalysed by adenosylcobinamide-GDP ribazoletransferase: HUE88_00355.
  Coproporphyrin III => Fe-coproporphyrin III. Fe-coproporphyrin III + 2 H+ <=> Coproporphyrin III + Fe2+ (R11329, EC 4.99.1.9). Catalysed by protoporphyrin/coproporphyrin ferrochelatase: HUE88_07635.
  7,8-Dihydroneopterin => 6-(Hydroxymethyl)-7,8-dihydropterin. 7,8-Dihydroneopterin <=> Glycolaldehyde + 6-(Hydroxymethyl)-7,8-dihydropterin (R03504, EC 4.1.2.25). Catalysed by 7,8-dihydroneopterin aldolase/epimerase/oxygenase: HUE88_09100.
  6-(Hydroxymethyl)-7,8-dihydropterin => Dihydropteroate. 6-(Hydroxymethyl)-7,8-dihydropterin + 4-Aminobenzoate <=> Dihydropteroate + H2O (R03066, EC 2.5.1.15). Catalysed by dihydropteroate synthase: folP (HUE88_10125).
  6-Hydroxymethyl-7,8-dihydropterin diphosphate => Dihydropteroate. 6-Hydroxymethyl-7,8-dihydropterin diphosphate + 4-Aminobenzoate <=> Diphosphate + Dihydropteroate (R03067, EC 2.5.1.15). Catalysed by dihydropteroate synthase: folP.
  Dihydropteroate => Dihydrofolate. ATP + Dihydropteroate + L-Glutamate <=> ADP + Orthophosphate + Dihydrofolate (R02237, EC 6.3.2.12, 6.3.2.17). Catalysed by dihydrofolate synthase / folylpolyglutamate synthase: HUE88_02340.
  D-Glucose 1-phosphate => UDP-glucose. UTP + D-Glucose 1-phosphate <=> Diphosphate + UDP-glucose (R00289, EC 2.7.7.9). Catalysed by UTP--glucose-1-phosphate uridylyltransferase: galU (HUE88_02960).
  UDP-glucose => UDP-glucuronate. UDP-glucose + H2O + 2 NAD+ <=> UDP-glucuronate + 2 NADH + 2 H+ (R00286, EC 1.1.1.22). Catalysed by UDPglucose 6-dehydrogenase: HUE88_02975.
  O-Phospho-4-hydroxy-L-threonine => 2-Amino-3-oxo-4-phosphonooxybutyrate. O-Phospho-4-hydroxy-L-threonine + NAD+ <=> 2-Amino-3-oxo-4-phosphonooxybutyrate + NADH + H+ (R05681, EC 1.1.1.262). Catalysed by 4-hydroxythreonine-4-phosphate dehydrogenase: pdxA (HUE88_07830).
  2-Amino-3-oxo-4-phosphonooxybutyrate => 3-Amino-2-oxopropyl phosphate. 2-Amino-3-oxo-4-phosphonooxybutyrate <=> 3-Amino-2-oxopropyl phosphate + CO2 (R07406, EC 1.1.1.262). Catalysed by 4-hydroxythreonine-4-phosphate dehydrogenase: pdxA.
  3-Amino-2-oxopropyl phosphate => Pyridoxine phosphate. 3-Amino-2-oxopropyl phosphate + 1-Deoxy-D-xylulose 5-phosphate <=> Pyridoxine phosphate + Orthophosphate + 2 H2O (R05838, EC 2.6.99.2). Catalysed by pyridoxine 5-phosphate synthase: HUE88_07825.
  6-Amino-6-deoxyfutalosine => Futalosine. 6-Amino-6-deoxyfutalosine + H2O <=> Futalosine + Ammonia (R10695, EC 3.5.4.40). Catalysed by aminodeoxyfutalosine deaminase: HUE88_09000.
  8-Amino-7-(carboxyamino)nonanoate => Dethiobiotin. 8-Amino-7-(carboxyamino)nonanoate + ATP <=> Dethiobiotin + ADP + Orthophosphate (R12934, EC 6.3.3.3). Catalysed by dethiobiotin synthetase: bioD.
  Chorismate => 4-Amino-4-deoxychorismate. Chorismate + L-Glutamine <=> 4-Amino-4-deoxychorismate + L-Glutamate (R01716, EC 2.6.1.85). Catalysed by para-aminobenzoate synthetase component I: HUE88_10675.
  4-Amino-4-deoxychorismate => 4-Aminobenzoate. 4-Amino-4-deoxychorismate <=> 4-Aminobenzoate + Pyruvate (R05553, EC 4.1.3.38). Catalysed by 4-amino-4-deoxychorismate lyase: HUE88_10870.
  GTP => 7,8-Dihydroneopterin 3'-triphosphate. GTP + H2O <=> 7,8-Dihydroneopterin 3'-triphosphate + Formate (R00424, EC 3.5.4.16). Catalysed by GTP cyclohydrolase IA: folE (HUE88_13645); GTP cyclohydrolase I: HUE88_10800.
  7,8-Dihydroneopterin 3'-triphosphate => 6-Pyruvoyltetrahydropterin. 7,8-Dihydroneopterin 3'-triphosphate <=> 6-Pyruvoyltetrahydropterin + Triphosphate (R04286, EC 4.2.3.12). Catalysed by 6-pyruvoyltetrahydropterin/6-carboxytetrahydropterin synthase: HUE88_12465.
  4-Methyl-5-(2-phosphooxyethyl)thiazole + 4-Amino-5-hydroxymethyl-2-methylpyrimidine diphosphate => Thiamin monophosphate. 4-Amino-5-hydroxymethyl-2-methylpyrimidine diphosphate + 4-Methyl-5-(2-phosphooxyethyl)thiazole <=> Diphosphate + Thiamin monophosphate (R03223, EC 2.5.1.3). Catalysed by thiamine-phosphate pyrophosphorylase: HUE88_05350, HUE88_07015.
  NAD+ => NADP+. ATP + NAD+ <=> ADP + NADP+ (R00104, EC 2.7.1.23). Catalysed by NAD+ kinase: HUE88_06555.
  Tetrahydrofolate <=> THF-L-glutamate. ATP + Tetrahydrofolate + L-Glutamate <=> ADP + Orthophosphate + THF-L-glutamate (R00942, EC 6.3.2.17). Catalysed by dihydrofolate synthase / folylpolyglutamate synthase: HUE88_02340.
  UDP-glucuronate <=> UDP-D-galacturonate (R01385, EC 5.1.3.6). Catalysed by UDP-glucuronate 4-epimerase: HUE88_02985.
  Enzyme N6-(dihydrolipoyl)lysine <=> Enzyme N6-(lipoyl)lysine. Enzyme N6-(dihydrolipoyl)lysine + NAD+ <=> Enzyme N6-(lipoyl)lysine + NADH + H+ (R07618, EC 1.8.1.4). Catalysed by dihydrolipoyl dehydrogenase: lpdA (HUE88_12750).
  L-Methionine => S-Adenosyl-L-methionine. Orthophosphate + Diphosphate + S-Adenosyl-L-methionine <=> ATP + L-Methionine + H2O (R00177, EC 2.5.1.6). Catalysed by S-adenosylmethionine synthetase: HUE88_01585, HUE88_02935.
  L-Cysteine => [Enzyme]-S-sulfanylcysteine. [Enzyme]-cysteine + L-Cysteine <=> [Enzyme]-S-sulfanylcysteine + L-Alanine (R07460, EC 2.8.1.7). Catalysed by cysteine desulfurase: HUE88_08180, nifS (HUE88_13260).
  THF-polyglutamate <=> THF-polyglutamate. ATP + THF-polyglutamate(n) + L-Glutamate <=> ADP + Orthophosphate + THF-polyglutamate(n+1) (R04241, EC 6.3.2.17). Catalysed by dihydrofolate synthase / folylpolyglutamate synthase: HUE88_02340.

[Other genes on the map]
  folK (HUE88_08990): 2-amino-4-hydroxy-6-hydroxymethyldihydropteridine diphosphokinase [K00950; EC 2.7.6.3]

[Modules complete in this genome]
  Adenine ribonucleotide biosynthesis, IMP => ADP,ATP (M00049)
  Pyrimidine ribonucleotide biosynthesis, UMP => UDP/UTP,CDP/CTP (M00052)
  NAD biosynthesis, aspartate => quinolinate => NAD (M00115)
  Coenzyme A biosynthesis, pantothenate => CoA (M00120)
  Heme biosynthesis, plants and bacteria, glutamate => heme (M00121)
  Biotin biosynthesis, pimeloyl-ACP/CoA => biotin (M00123)
  Siroheme biosynthesis, glutamyl-tRNA => siroheme (M00846)
  Molybdenum cofactor biosynthesis, GTP => molybdenum cofactor (M00880)
  Menaquinone biosynthesis, modified futalosine pathway (M00931)
